Nostoc-punctiforme (paromita98/RECONSTRUCTION-OF-GENOME-SCALE-METABOLIC-MODEL): stachyose degradation
Organism: Nostoc punctiforme
9 reactions and 6 genes.

- UDP-N-acetylglucosamine <-> UDP-N-acetyl-D-galactosamine in the cytosol. UDP-N-acetyl-D-glucosamine 4-epimerase (EC 5.1.3.2), encoded by NC_010628_1_280302_281279 or NC_010628_1_5201821_5200844 or NC_010628_1_6013215_6014171. KEGG R00418; MetaNetX MNXR105027.
- ATP + Galactose -> H+ + ADP + D-Galactose 1-phosphate in the cytosol. ATP:D-galactose 1-phosphotransferase (EC 2.7.1.6), encoded by NC_010628_1_268457_269365. KEGG R01092; MetaNetX MNXR99985.
- UTP + D-Galactose 1-phosphate <-> PPi + UDP-galactose in the cytosol. UTP:alpha-D-galactose-1-phosphate uridylyltransferase (EC 2.7.7.64, 2.7.7.10), encoded by NC_010628_1_261840_262883. KEGG R00502; MetaNetX MNXR100014.
- UDP-glucose <-> UDP-galactose in the cytosol. UDPglucose 4-epimerase (EC 5.1.3.2), encoded by NC_010628_1_280302_281279 or NC_010628_1_5201821_5200844 or NC_010628_1_6013215_6014171. MetaNetX MNXR105057.
- UDP-glucose + D-Galactose 1-phosphate <-> Glucose-1-phosphate + UDP-galactose in the cytosol. UDPglucose:alpha-D-galactose-1-phosphate uridylyltransferase (EC 2.7.7.12), encoded by NC_010628_1_261936_262892. MetaNetX MNXR105090.
- UTP + Glucose-1-phosphate <-> PPi + UDP-glucose in the cytosol. UTP:alpha-D-glucose-1-phosphate uridylyltransferase (EC 2.7.7.64, 2.7.7.9), no gene assigned. MetaNetX MNXR100022.
- dTDPglucose <-> dTDP-galactose in the cytosol. dTDPglucose 4-epimerase (EC 5.1.3.2), encoded by NC_010628_1_280302_281279 or NC_010628_1_5201821_5200844 or NC_010628_1_6013215_6014171. KEGG R02984; MetaNetX MNXR107867.
- ATP + beta D-Galactose -> H+ + ADP + D-Galactose 1-phosphate in the cytosol. ATP:D-galactose 1-phosphotransferase (EC 2.7.1.6), encoded by NC_010628_1_268457_269365.
- ATP + alpha-D-Galactose -> H+ + ADP + D-Galactose 1-phosphate in the cytosol. ATP:D-galactose 1-phosphotransferase (EC 2.7.1.6), encoded by NC_010628_1_268457_269365.

Genes: NC_010628_1_280302_281279, NC_010628_1_5201821_5200844, NC_010628_1_6013215_6014171, NC_010628_1_261840_262883, NC_010628_1_261936_262892, NC_010628_1_268457_269365